Amino sugar and nucleotide sugar metabolism in Gardnerella vaginalis 5-1
Subsystem of 682148.3 (emmamglass/Gardnerella_Pangenome), a genome-scale metabolic model of Gardnerella vaginalis 5-1. It holds 8 reactions and 6 genes.
The model file names no subsystems; reactions are grouped by the subsystem or pathway that their identifiers have in BiGG, VMH, KEGG or MetaCyc, so a group may be only a fragment of its pathway.
Gene identifiers with a prefix, such as gva:HMPREF0424_1148, appear to be sequence matches in KEGG and can belong to other species.

1. Phosphoglucosamine Mutase (rxn32450_c), EC 5.4.2.10
   D-Glucosamine phosphate ⇌ D-Glucosamine1-phosphate  (cytosol)
   Genes: gva:HMPREF0424_1148

2. Glucosamine-1-Phosphate N-Acetyltransferase (rxn30020_c), EC 2.3.1.157
   D-Glucosamine1-phosphate + Acetyl-CoA → CoA + H+ + N-Acetyl-D-glucosamine1-phosphate  (cytosol)
   Genes: gva:HMPREF0424_1013

3. Udp-N-Acetylglucosamine Diphosphorylase (rxn30068_c), EC 2.7.7.23
   N-Acetyl-D-glucosamine1-phosphate + UTP ⇌ PPi + UDP-N-acetylglucosamine  (cytosol)
   Genes: gva:HMPREF0424_1013

4. Phosphoenolpyruvate:Udp-N-Acetyl-D-Glucosamine 1-Carboxyvinyl-Transferase (rxn00461_c), EC 2.5.1.7
   UDP-N-acetylglucosamine + Phosphoenolpyruvate → UDP-N-acetylglucosamine enolpyruvate + Phosphate  (cytosol)
   Genes: bcv:Bcav_3260 or gva:HMPREF0424_0206

5. UDP-N-acetylmuramate:NADP+ oxidoreductase (rxn02285_c), EC 1.1.1.158, 1.3.1.98
   UDP-MurNAc + NADP ⇌ NADPH + H+ + UDP-N-acetylglucosamine enolpyruvate  (cytosol)
   Genes: gva:HMPREF0424_0240

6. UDP-N-acetylmuramate:NADP+ oxidoreductase (rxn02284_c), EC 1.1.1.158, 1.3.1.98
   UDP-MurNAc + NAD ⇌ NADH + H+ + UDP-N-acetylglucosamine enolpyruvate  (cytosol)
   Genes: gva:HMPREF0424_0240

7. [1,4-(N-Acetyl-beta-D-glucosaminyl)]n glycanohydrolase (rxn06152_c), EC 3.2.1.14
   H2O ⇌ N-Acetyl-D-glucosaminide  (cytosol)
   Genes: roc:HF520_08005

8. [1,4-(N-Acetyl-beta-D-glucosaminyl)]n glycanohydrolase (rxn15160_c), EC 3.2.1.14
   H2O → N-Acetyl-beta-D-glucosamine  (cytosol)
   Genes: roc:HF520_08005